One subsystem of PPU_AU1 (Devlin-Moyer/macaw), a genome-scale metabolic model of Pseudomonas putida KT2440: 4 reactions and 4 genes.
The model file names no subsystems; reactions are grouped by the subsystem or pathway that their identifiers have in BiGG, VMH, KEGG or MetaCyc, so a group may be only a fragment of its pathway.

reaction | equation | compartment | EC | gene rule | PMID
4 Hydroxyphenylpyruvateoxygen oxidoreductase | O2 + 3-(4-Hydroxyphenyl)pyruvate → CO2 + Homogentisate | cytoplasm | 1.13.11.27 | PP_3433 | -
Homogentisateoxygen 1 2 oxidoreductase  decyclizing | O2 + Homogentisate → H+ + 4 Maleylacetoacetate | cytoplasm | 1.13.11.5 | PP_4621 | -
Maleylacetoacetate isomerase | 4 Maleylacetoacetate → 4 Fumarylacetoacetate | cytoplasm | 5.2.1.2 | PP_4619 | -
Fumarylacetoacetase | H2O + 4 Fumarylacetoacetate → Fumarate + H+ + Acetoacetate | cytoplasm | 3.7.1.2 | PP_4620 | -

Genes: PP_4621, PP_3433, PP_4620, PP_4619

Subsystem: Tyrosine metabolism